AGORA2 Streptococcus pneumoniae EU NP05: Exchange/demand reaction
Organism: Streptococcus pneumoniae EU NP05
157 reactions and 107 genes.

1. Demand for ATP, Cytosolic
   ATP + Water -> ADP + proton + hydrogenphosphate  (cytosol)

2. DNA replication
   -> DNA replication  (cytosol)
   Genes: CN25_RS12005 and CN25_RS07475 and CN25_RS13915 and CN25_RS07260 and CN25_RS07250 and unknown gene and CN25_RS11285 and CN25_RS08370 and unknown gene and CN25_RS06840 and CN25_RS12000 and CN25_RS07325 and CN25_RS08390 and CN25_RS08240 and CN25_RS09045 and CN25_RS11150 and unknown gene and CN25_RS09115 and CN25_RS10375 and unknown gene and CN25_RS07075 and CN25_RS08915 and CN25_RS08170

3. Protein biosynthesis
   -> Protein biosynthesis  (cytosol)
   Genes: CN25_RS04535 and CN25_RS04580 and CN25_RS08340 and CN25_RS04565 and CN25_RS13960 and CN25_RS04510 and CN25_RS04550 and CN25_RS10370 and CN25_RS10760 and CN25_RS04515 and CN25_RS04920 and CN25_RS13385 and CN25_RS04520 and CN25_RS09290 and CN25_RS09260 and CN25_RS04575 and CN25_RS05390 and CN25_RS10905 and CN25_RS10735 and CN25_RS04590 and CN25_RS10055 and unknown gene and CN25_RS04525 and CN25_RS04630 and CN25_RS04500 and CN25_RS04915 and CN25_RS04620 and CN25_RS09505 and CN25_RS0102555 and CN25_RS04555 and CN25_RS12590 and CN25_RS05490 and unknown gene and CN25_RS13325 and CN25_RS04540 and CN25_RS08330 and CN25_RS04530 and CN25_RS04610 and CN25_RS04495 and CN25_RS04505 and CN25_RS10385 and CN25_RS04560 and CN25_RS06080 and CN25_RS06265 and CN25_RS10060 and CN25_RS10380 and CN25_RS04795 and CN25_RS11280 and CN25_RS05495 and CN25_RS13290 and CN25_RS06035 and CN25_RS04545 and CN25_RS09500 and CN25_RS06890 and CN25_RS04800 and CN25_RS04615 and CN25_RS05500 and CN25_RS04570 and CN25_RS13115 and CN25_RS03990 and CN25_RS07175 and CN25_RS04585 and CN25_RS13835 and CN25_RS09645 and CN25_RS04725 and CN25_RS06975 and CN25_RS13225 and CN25_RS07810 and CN25_RS05985 and (CN25_RS13390 or CN25_RS07865 or CN25_RS12715) and CN25_RS09785 and CN25_RS04595 and CN25_RS13765 and CN25_RS06025 and CN25_RS07805 and CN25_RS06610 and CN25_RS13075

4. RNA transcription
   -> RNA transcription  (cytosol)
   Genes: CN25_RS08955 and unknown gene and CN25_RS09050 and CN25_RS10470 and CN25_RS06910 and CN25_RS12430 and CN25_RS12865 and CN25_RS12425 and CN25_RS08950 and CN25_RS04625 and unknown gene and CN25_RS05915 and CN25_RS08175

Boundary reactions, cytosol, leaves the system: 4-Hydroxy-benzyl alcohol; 5-deoxyribose; 5-Methylthio-D-ribose; Hydroquinone; Sodium; Ubiquinol-8; teichuronic acid (GlcA + GalNac, 45 repeating unit).

Boundary reactions, cytosol, both ways: 4,5-dihydroxy-2,3-pentanedione; Produced biomass; Peptidoglycan polymer (n-1 subunits).

Boundary reactions, extracellular space, both ways: meso-2,6-Diaminoheptanedioate; 4-Aminobenzoate; 4-Amino-5-hydroxymethyl-2-methylpyrimidine; 7-Aminoclonazepam; Tyr-194 of apo-glycogenin protein (primer for glycogen synthesis); Acetate; Acetaldehyde; N-acetyl-D-glucosamine; N-acetylneuraminate; Adenine; Adenosylcobalamin; L-alanine; L-alanyl-L-aspartate; L-alanyl-L-glutamine; L-alanyl-L-glutamate; L-alanylglycine; L-alanyl-L-histidine; L-alanyl-L-leucine; L-alanyl-L-threonine; 7-Amino Nitrozepam; L-arabinose; Arbutin; L-arginine; L-asparagine; L-aspartate; Biotin; calcium(2+); Cadmium; cellobiose; L-cysteinylglycine; Chloramphenicol; Chloride; Carbon dioxide; Co2+; Cu2+; L-cysteine; Clonazepam; Gemcitabine; 2,2-Difluorodeoxyuridine; Ethanol; formaldehyde; Fe2+; Fe3+; Folate; Formate; D-Fructose; D-Galactose; galactitol; D-Glucosamine; glycolaldehyde; D-glucose; D-glucuronate; L-glutamine; L-glutamate; Glycine; Glycyl-L-asparagine; Glycyl-L-aspartate; glycine betaine; Glycerol; Gly-Cys; Glycyl-L-glutamine; Glycyl-L-glutamate; glycogen, structure 2 (glycogenin-1,6-{7[1,4-Glc], 4[1,4-Glc]}); glycogen, structure 4 (glycogenin-1,6-{2[1,4-Glc], [1,4-Glc]}); glycogen, structure 5 (glycogenin-2[1,4-Glc]); Glycylleucine; Glycyl-L-methionine; Glycylphenylalanine; Glycylproline; Glycyl-L-tyrosine; proton; Water; Hydrogen sulfide; hyaluronan; hyaluronan degradation product 1; hyaluronan biosynthesis, precursor 1; Hg2+; L-histidine; L-isoleucine; Chicory inulin; potassium; Kestose (2 fru, 1 glc inulin-type fructo-oligosaccharide); Kestopentaose (4 fru, 1 glc inulin-type fructo-oligosaccharide); Kestotetraose (3 fru, 1 glc inulin-type fructo-oligosaccharide); L-lactate; Lactulose; Lactose; L-leucine; L-lysine; Maltose; Maltohexaose; maltotriose; D-Mannose; mannotriose (beta-1,4); D-Methionine; L-methionine; L-methionyl-L-alanine; L-methionine-R-sulfoxide; L-Methionine Sulfoxide; magnesium; Mn2+; D-Mannitol; Menaquinone 7; Sodium; Nicotinate; Nicotinamide; Nitrosochloramphenicol; Ammonium; NMN; Nitrate; Nitrazepam, Benzalin, Neozepam; O2; Ornithine; Lead; L-phenylalanine; Protoheme; hydrogenphosphate; (R)-Pantothenate; L-proline; Putrescine; Pyridoxine; Raffinose; Riboflavin; Salicin; D-glucitol; sulfate; Spermidine; Stachyose; Succinate; Sucrose; Thiamin; L-threonine; trimethylamine; Trimethylamine N-oxide; Trehalose; L-tryptophan; L-tyrosine; uracil; Urea; L-valine; Xanthine; aldehydo-D-xylose; Zinc.

Genes: CN25_RS12005, CN25_RS07475, CN25_RS13915, CN25_RS07260, CN25_RS07250, CN25_RS11285, CN25_RS08370, CN25_RS06840, CN25_RS12000, CN25_RS07325, CN25_RS08390, CN25_RS08240, CN25_RS09045, CN25_RS11150, CN25_RS09115, CN25_RS10375, CN25_RS07075, CN25_RS08915, CN25_RS08170, CN25_RS04535, CN25_RS04580, CN25_RS08340, CN25_RS04565, CN25_RS13960, CN25_RS04510, CN25_RS04550, CN25_RS10370, CN25_RS10760, CN25_RS04515, CN25_RS04920, CN25_RS13385, CN25_RS04520, CN25_RS09290, CN25_RS09260, CN25_RS04575, CN25_RS05390, CN25_RS10905, CN25_RS10735, CN25_RS04590, CN25_RS10055, CN25_RS04525, CN25_RS04630, CN25_RS04500, CN25_RS04915, CN25_RS04620, CN25_RS09505, CN25_RS0102555, CN25_RS04555, CN25_RS12590, CN25_RS05490, CN25_RS13325, CN25_RS04540, CN25_RS08330, CN25_RS04530, CN25_RS04610, CN25_RS04495, CN25_RS04505, CN25_RS10385, CN25_RS04560, CN25_RS06080, CN25_RS06265, CN25_RS10060, CN25_RS10380, CN25_RS04795, CN25_RS11280, CN25_RS05495, CN25_RS13290, CN25_RS06035, CN25_RS04545, CN25_RS09500, CN25_RS06890, CN25_RS04800, CN25_RS04615, CN25_RS05500, CN25_RS04570, CN25_RS13115, CN25_RS03990, CN25_RS07175, CN25_RS04585, CN25_RS13835, CN25_RS09645, CN25_RS04725, CN25_RS06975, CN25_RS13225, CN25_RS07810, CN25_RS05985, CN25_RS13390, CN25_RS07865, CN25_RS12715, CN25_RS09785, CN25_RS04595, CN25_RS13765, CN25_RS06025, CN25_RS07805, CN25_RS06610, CN25_RS13075, CN25_RS08955, CN25_RS09050, CN25_RS10470, CN25_RS06910, CN25_RS12430, CN25_RS12865, CN25_RS12425, CN25_RS08950, CN25_RS04625, CN25_RS05915, CN25_RS08175